Escherichia coli str. K-12 substr. MG1655 merged with RP_model_1_1 (brsynth/rptools): seed:Isoprenoid Biosynthesis
Organism: Escherichia coli K-12
12 reactions and 11 genes.
The model file names no subsystems; reactions are grouped by the subsystem or pathway that their identifiers have in BiGG, VMH, KEGG or MetaCyc, so a group may be only a fragment of its pathway.

- H(+) + pyruvate + D-glyceraldehyde 3-phosphate -> CO2 + 1-deoxy-D-xylulose 5-phosphate in the cytoplasm. R1D0E6BA2 (EC 2.2.1.7), encoded by DXS_ECOLI.
- H(+) + NADPH + 1-deoxy-D-xylulose 5-phosphate -> 2-C-methyl-D-erythritol 4-phosphate + NADP(+) in the cytoplasm. R44EABFA5 (EC 1.1.1.267), encoded by DXR_ECOLI.
- H(+) + 2-C-methyl-D-erythritol 4-phosphate + CTP -> diphosphate + 4-CDP-2-C-methyl-D-erythritol in the cytoplasm. RA5E05149 (EC 2.7.7.60), encoded by ISPD_ECOLI.
- 4-CDP-2-C-methyl-D-erythritol + ATP -> H(+) + 4-CDP-2-C-methyl-D-erythritol 2-phosphate + ADP in the cytoplasm. R6DC5ED65 (EC 2.7.1.148), encoded by ISPE_ECOLI.
- 4-CDP-2-C-methyl-D-erythritol 2-phosphate -> 2-C-methyl-D-erythritol 2,4-cyclic diphosphate + CMP in the cytoplasm. R870CDBC7 (EC 4.6.1.12), encoded by ISPF_ECOLI.
- CoA + acetoacetyl-CoA <-> 2 acetyl-CoA in the cytoplasm. R43732CB3_1 (EC 2.3.1.9), encoded by ATOB_ECOLI.
- CoA + acetoacetyl-CoA -> 2 acetyl-CoA in the cytoplasm. R43732CB3_2 (EC 2.3.1.9), encoded by FADA_ECOLI or FADI_ECOLI.
- H(+) + NADH + (2E)-4-hydroxy-3-methylbut-2-enyl diphosphate -> dimethylallyl diphosphate + H2O + NAD(+) in the cytoplasm. R553C4BBD (EC 1.17.1.2), encoded by ISPH_ECOLI.
- dimethylallyl diphosphate <-> isopentenyl diphosphate in the cytoplasm. R4D22A370 (EC 5.3.3.2), encoded by IDI_ECOLI.
- (2E)-geranyl diphosphate + isopentenyl diphosphate -> diphosphate + (2E,6E)-farnesyl diphosphate in the cytoplasm. R4E5FD3D5 (EC 2.5.1.10), encoded by ISPA_ECOLI.
- dimethylallyl diphosphate + isopentenyl diphosphate -> (2E)-geranyl diphosphate + diphosphate in the cytoplasm. RBCEFD4FC (EC 2.5.1.1), encoded by ISPA_ECOLI.
- H(+) + NADH + (2E)-4-hydroxy-3-methylbut-2-enyl diphosphate -> H2O + NAD(+) + isopentenyl diphosphate in the cytoplasm. R5BA06EDB (EC 1.17.1.2), encoded by ISPH_ECOLI.

Genes: DXS_ECOLI, ATOB_ECOLI, FADA_ECOLI, FADI_ECOLI, DXR_ECOLI, IDI_ECOLI, ISPA_ECOLI, ISPH_ECOLI, ISPE_ECOLI, ISPF_ECOLI, ISPD_ECOLI